N-glycan metabolism in an organism or community that the file does not name
Subsystem of modelColonErrors (franciscozorrilla/Chalmers-iGEM2018), a genome-scale metabolic model of an organism or community that the file does not name. It holds 67 reactions.

reaction | equation | compartment | EC | gene rule | PMID
HMR_1532: (2E, 6E)-Farnesyl Diphosphate Synthase | PPi + trans,trans,cis-geranyl-geranyl-pp <=> dimethylallyl-PP + farnesyl-PP | cytosol | 2.5.1.10 | - | -
HMR_7254 | isopentenyl-pPP + 17.6 trans,trans,cis-geranyl-geranyl-pp => 0.1 dehydrodolichol-diphosphate + 17.6 PPi | cytosol | 2.5.1.87 | - | -
HMR_7263 | CTP + dolichol => CDP + dolichyl-phosphate | cytosol | 2.7.1.108 | - | -
HMR_7264 | dolichyl-phosphate + UDP-N-acetylglucosamine => N-acetyl-D-glucosaminyldiphosphodolichol + UMP | cytosol | 2.7.8.15 | - | -
HMR_7265 | N-acetyl-D-glucosaminyldiphosphodolichol + UDP-N-acetylglucosamine => N,N-chitobiosyldiphosphodolichol + UDP | cytosol | 2.4.1.141 | - | -
HMR_7266 | GDP-mannose + N,N-chitobiosyldiphosphodolichol => beta-D-mannosyldiacetylchitobiosyldiphosphodolichol + GDP | cytosol | 2.4.1.142 | - | -
HMR_7267 | beta-D-mannosyldiacetylchitobiosyldiphosphodolichol + GDP-mannose => alpha-D-mannosyl-beta-D-mannosyl-diacetylchitobiosyldiphosphodolichol + GDP | cytosol | 2.4.1.132 | - | -
HMR_7268 | alpha-D-mannosyl-beta-D-mannosyl-diacetylchitobiosyldiphosphodolichol + GDP-mannose => G00005 + GDP | cytosol | 2.4.1.257 | - | -
HMR_7269 | G00005 + GDP-mannose => G10526 + GDP | cytosol | 2.4.1.131 | - | -
HMR_7270 | G10526 + GDP-mannose => G00006 + GDP | cytosol | 2.4.1.131 | - | -
HMR_7271 | dolichyl-phosphate + GDP-mannose => dolichyl-phosphate-D-mannose + GDP | cytosol | 2.4.1.83 | - | -
HMR_7274 | dolichyl-phosphate-D-mannose + G00006 => dolichyl-phosphate + G10595 | endoplasmic reticulum | 2.4.1.258 | - | -
HMR_7261 | dolichyl-phosphate + H2O => dolichol + Pi | endoplasmic reticulum | 2.4.1.256 | - | -
HMR_7278: UDPglucose:Dolichyl-Phosphate Beta-D-Glucosyltransferase | dolichyl-phosphate + UDP-glucose => dolichyl-D-glucosyl-phosphate + UDP | endoplasmic reticulum | 2.4.1.117 | - | -
HMR_7279 | dolichyl-D-glucosyl-phosphate + G00007 => dolichyl-phosphate + G10598 | endoplasmic reticulum | 2.4.1.267 | - | -
HMR_7280 | dolichyl-D-glucosyl-phosphate + G10598 => dolichyl-phosphate + G10599 | endoplasmic reticulum | 2.4.1.265 | - | -
HMR_7281 | dolichyl-D-glucosyl-phosphate + G10599 => (Glc)3 (GlcNAc)2 (Man)9 (PP-Dol)1 + dolichyl-phosphate | endoplasmic reticulum | 2.4.1.256 | - | -
HMR_7285 | (Glc)3 (GlcNAc)2 (Man)9 (PP-Dol)1 + [protein]-L-asparagine => (alpha-D-Glucosyl)3-(alpha-D-mannosyl)8-beta-D-mannosyl-diacetylchitobiosyl-L-asparagine (protein) + dolichyl-diphosphate | endoplasmic reticulum | 2.4.99.18 | - | -
HMR_7286 | (alpha-D-Glucosyl)3-(alpha-D-mannosyl)8-beta-D-mannosyl-diacetylchitobiosyl-L-asparagine (protein) + H2O => (alpha-D-Glucosyl)2-(alpha-D-mannosyl)8-beta-D-mannosyl-diacetylchitobiosyl-L-asparagine (protein) + glucose | endoplasmic reticulum | 3.2.1.106 | - | -
HMR_7287 | (alpha-D-Glucosyl)2-(alpha-D-mannosyl)8-beta-D-mannosyl-diacetylchitobiosyl-L-asparagine (protein) + H2O => (alpha-D-Glucosyl)-(alpha-D-mannosyl)8-beta-D-mannosyl-diacetylchitobiosyl-L-asparagine (protein) + glucose | endoplasmic reticulum | 3.2.1.84 | - | -
HMR_7288 | (alpha-D-Glucosyl)-(alpha-D-mannosyl)8-beta-D-mannosyl-diacetylchitobiosyl-L-asparagine (protein) + H2O => glucosyl-(alpha-D-mannosyl)7-beta-D-mannosyl-diacetylchitobiosyl-L-asparagine, isoform C (protein) + mannose | endoplasmic reticulum | - | - | -
HMR_7291 | glucosyl-(alpha-D-mannosyl)7-beta-D-mannosyl-diacetylchitobiosyl-L-asparagine, isoform C (protein) + H2O => glucosyl-(alpha-D-mannosyl)6-beta-D-mannosyl-diacetylchitobiosyl-L-asparagine (protein) + mannose | endoplasmic reticulum | 3.2.1.113 | - | -
HMR_7289 | (alpha-D-Glucosyl)-(alpha-D-mannosyl)8-beta-D-mannosyl-diacetylchitobiosyl-L-asparagine (protein) + H2O => glucosyl-(alpha-D-mannosyl)7-beta-D-mannosyl-diacetylchitobiosyl-L-asparagine, isoform B (protein) + mannose | endoplasmic reticulum | 3.2.1.113 | - | -
HMR_7290 | (alpha-D-Glucosyl)-(alpha-D-mannosyl)8-beta-D-mannosyl-diacetylchitobiosyl-L-asparagine (protein) + H2O => (alpha-D-mannosyl)8-beta-D-mannosyl-diacetylchitobiosyl-L-asparagine (protein) + glucose | endoplasmic reticulum | - | - | -
HMR_7293 | (alpha-D-mannosyl)8-beta-D-mannosyl-diacetylchitobiosyl-L-asparagine (protein) + H2O => (alpha-D-mannosyl)7-beta-D-mannosyl-diacetylchitobiosyl-L-asparagine, isoform B (protein) + mannose | endoplasmic reticulum | 3.2.1.113 | - | -
HMR_8691 | dolichyl-diphosphate + H2O => dolichyl-phosphate + Pi | endoplasmic reticulum | - | - | -
HMR_7275 | dolichyl-phosphate-D-mannose + G10595 => dolichyl-phosphate + G10596 | endoplasmic reticulum | 2.4.1.259 | - | -
HMR_7276 | dolichyl-phosphate-D-mannose + G10596 => dolichyl-phosphate + G10597 | endoplasmic reticulum | 2.4.1.260 | - | -
HMR_7277 | dolichyl-phosphate-D-mannose + G10597 => dolichyl-phosphate + G00007 | endoplasmic reticulum | 2.4.1.261 | - | -
HMR_7308 | (alpha-D-mannosyl)8-beta-D-mannosyl-diacetylchitobiosyl-L-asparagine (protein) + H2O => (alpha-D-mannosyl)7-beta-D-mannosyl-diacetylchitobiosyl-L-asparagine, isoform A (protein) + mannose | Golgi apparatus | 3.2.1.113 | - | -
HMR_7310 | (alpha-D-mannosyl)7-beta-D-mannosyl-diacetylchitobiosyl-L-asparagine, isoform A (protein) + H2O => (alpha-D-mannosyl)6-beta-D-mannosyl-diacetylchitobiosyl-L-asparagine (protein) (A) + mannose | Golgi apparatus | 3.2.1.113 | - | -
HMR_7315 | (alpha-D-mannosyl)6-beta-D-mannosyl-diacetylchitobiosyl-L-asparagine (protein) (A) + H2O => (alpha-D-mannosyl)5-beta-D-mannosyl-diacetylchitobiosyl-L-asparagine (protein) (C) + mannose | Golgi apparatus | 3.2.1.113 | - | -
HMR_7320 | (alpha-D-mannosyl)5-beta-D-mannosyl-diacetylchitobiosyl-L-asparagine (protein) (C) + H2O => (alpha-D-mannosyl)4-beta-D-mannosyl-diacetylchitobiosyl-L-asparagine (protein) + mannose | Golgi apparatus | 3.2.1.113 | - | -
HMR_7323 | (alpha-D-mannosyl)4-beta-D-mannosyl-diacetylchitobiosyl-L-asparagine (protein) + UDP-N-acetylglucosamine => nm4masn + UDP | Golgi apparatus | 2.4.1.101 | - | -
HMR_7324 | 2 H2O + nm4masn => 2 mannose + nm2masn | Golgi apparatus | 3.2.1.114 | - | -
HMR_7325 | nm2masn + UDP-N-acetylglucosamine => n2m2masn + UDP | Golgi apparatus | 2.4.1.143 | - | -
HMR_7326 | n2m2masn + UDP-N-acetylglucosamine => n2m2nmasn + UDP | Golgi apparatus | 2.4.1.144 | - | -
HMR_7327 | n2m2masn + UDP-N-acetylglucosamine => G00020 + UDP | Golgi apparatus | 2.4.1.145 | - | -
HMR_7328: HMR 7328 | G00020 + UDP-N-acetylglucosamine => G00021 + UDP | Golgi apparatus | 2.4.1.155 | - | -
HMR_7332 | GDP-L-fucose + n2m2masn => fn2m2masn + GDP | Golgi apparatus | 2.4.1.68 | - | -
HMR_7333 | fn2m2masn + 2 UDP-galactose => l2fn2m2masn + 2 UDP | Golgi apparatus | 2.4.1.38 | - | -
HMR_7334 | 2 CMP-N-acetylneuraminate + l2fn2m2masn => 2 CMP + PA6 | Golgi apparatus | 2.4.99.1 | - | -
HMR_8693 | n2m2masn + UDP-N-acetylglucosamine => n3m2masn + UDP | Golgi apparatus | 2.4.1.145 | - | -
HMR_8694 | n3m2masn + UDP-N-acetylglucosamine => n4m2masn + UDP | Golgi apparatus | 2.4.1.155 | - | -
HMR_7313 | (alpha-D-mannosyl)7-beta-D-mannosyl-diacetylchitobiosyl-L-asparagine, isoform A (protein) + H2O => (alpha-D-mannosyl)6-beta-D-mannosyl-diacetylchitobiosyl-L-asparagine (protein) (C) + mannose | Golgi apparatus | 3.2.1.113 | - | -
HMR_7319 | (alpha-D-mannosyl)6-beta-D-mannosyl-diacetylchitobiosyl-L-asparagine (protein) (C) + H2O => (alpha-D-mannosyl)5-beta-D-mannosyl-diacetylchitobiosyl-L-asparagine (protein) (C) + mannose | Golgi apparatus | 3.2.1.113 | - | -
HMR_7309 | (alpha-D-mannosyl)8-beta-D-mannosyl-diacetylchitobiosyl-L-asparagine (protein) + H2O => (alpha-D-mannosyl)7-beta-D-mannosyl-diacetylchitobiosyl-L-asparagine, isoform C (protein) + mannose | Golgi apparatus | 3.2.1.113 | - | -
HMR_7314 | (alpha-D-mannosyl)7-beta-D-mannosyl-diacetylchitobiosyl-L-asparagine, isoform C (protein) + H2O => (alpha-D-mannosyl)6-beta-D-mannosyl-diacetylchitobiosyl-L-asparagine (protein) (C) + mannose | Golgi apparatus | 3.2.1.113 | - | -
HMR_7311 | (alpha-D-mannosyl)7-beta-D-mannosyl-diacetylchitobiosyl-L-asparagine, isoform B (protein) + H2O => (alpha-D-mannosyl)6-beta-D-mannosyl-diacetylchitobiosyl-L-asparagine (protein) (B1) + mannose | Golgi apparatus | 3.2.1.113 | - | -
HMR_7316 | (alpha-D-mannosyl)6-beta-D-mannosyl-diacetylchitobiosyl-L-asparagine (protein) (B1) + H2O => (alpha-D-mannosyl)5-beta-D-mannosyl-diacetylchitobiosyl-L-asparagine (protein) (B1) + mannose | Golgi apparatus | 3.2.1.113 | - | -
HMR_7321 | (alpha-D-mannosyl)5-beta-D-mannosyl-diacetylchitobiosyl-L-asparagine (protein) (B1) + H2O => (alpha-D-mannosyl)4-beta-D-mannosyl-diacetylchitobiosyl-L-asparagine (protein) + mannose | Golgi apparatus | 3.2.1.113 | - | -
HMR_7312 | (alpha-D-mannosyl)7-beta-D-mannosyl-diacetylchitobiosyl-L-asparagine, isoform B (protein) + H2O => (alpha-D-mannosyl)6-beta-D-mannosyl-diacetylchitobiosyl-L-asparagine (protein) (B2) + mannose | Golgi apparatus | 3.2.1.113 | - | -
HMR_7317 | (alpha-D-mannosyl)6-beta-D-mannosyl-diacetylchitobiosyl-L-asparagine (protein) (B2) + H2O => (alpha-D-mannosyl)5-beta-D-mannosyl-diacetylchitobiosyl-L-asparagine (protein) (B1) + mannose | Golgi apparatus | 3.2.1.113 | - | -
HMR_7318 | (alpha-D-mannosyl)6-beta-D-mannosyl-diacetylchitobiosyl-L-asparagine (protein) (B2) + H2O => (alpha-D-mannosyl)5-beta-D-mannosyl-diacetylchitobiosyl-L-asparagine (protein) (B2) + mannose | Golgi apparatus | 3.2.1.113 | - | -
HMR_7322 | (alpha-D-mannosyl)5-beta-D-mannosyl-diacetylchitobiosyl-L-asparagine (protein) (B2) + H2O => (alpha-D-mannosyl)4-beta-D-mannosyl-diacetylchitobiosyl-L-asparagine (protein) + mannose | Golgi apparatus | 3.2.1.113 | - | -
HMR_7580 | H2O + PA6 => 6-deoxy-L-galactose + de-Fuc form of PA6 | extracellular | 3.2.1.51 | - | -
HMR_7582 | H2O + PA6 => 6-deoxy-L-galactose + de-Fuc form of PA6 | lysosome | 3.2.1.51 | - | -
HMR_7574 | de-Fuc form of PA6 + H2O => [protein]-L-asparagine + de-Fuc form of PA6 (wo peptide linkage) | lysosome | 3.5.1.26 | - | -
HMR_7575 | de-Fuc form of PA6 (wo peptide linkage) + H2O => de-Fuc, GlcNAc removed PA6 (wo peptide linkage) + N-acetylglucosamine | lysosome | 3.2.1.96 | - | -
HMR_7576 | de-Fuc, GlcNAc removed PA6 (wo peptide linkage) + 2 H2O => l2n2m2mn + 2 N-acetylneuraminate | lysosome | 3.4.16.5, 3.2.1.18, 3.2.1.23 | - | -
HMR_7577 | 2 H2O + l2n2m2mn => 2 galactose + n2m2mn | lysosome | 3.1.6.4, 3.2.1.18, 3.2.1.23, 3.4.16.5 | - | -
HMR_7578 | 2 H2O + n2m2mn => (alpha-D-mannosyl)2-beta-D-mannosyl-N-acetylglucosamine + 2 N-acetylglucosamine | lysosome | 3.2.1.52 | - | -
HMR_7428 | (alpha-D-mannosyl)2-beta-D-mannosyl-N-acetylglucosamine + 2 H2O => beta-1,4-mannose-N-acetylglucosamine + 2 mannose | lysosome | 3.2.1.24 | - | -
HMR_7429 | beta-1,4-mannose-N-acetylglucosamine + H2O => mannose + N-acetylglucosamine | lysosome | 3.2.1.25 | - | -
HMR_7585 | H2O + n2m2nmasn => [protein]-L-asparagine + n2m2nm | lysosome | 3.5.1.26 | - | -
HMR_7586 | H2O + n2m2nm => n2m2nmn + N-acetylglucosamine | lysosome | 3.2.1.96 | - | -
HMR_7587 | 3 H2O + n2m2nmn => (alpha-D-mannosyl)2-beta-D-mannosyl-N-acetylglucosamine + 3 N-acetylglucosamine | lysosome | 3.2.1.52 | - | -